Anaplerotic Reactions in an organism or community that the file does not name
Subsystem of NT5052 (franciscozorrilla/melanie_screen_GEMs), a genome-scale metabolic model of an organism or community that the file does not name. It holds 4 reactions and 5 genes.
The model file names no subsystems; reactions are grouped by the subsystem or pathway that their identifiers have in BiGG, VMH, KEGG or MetaCyc, so a group may be only a fragment of its pathway.

1. Malic enzyme (NADP), EC 1.1.1.40
   L-Malate + NADP+ => CO2 + NADPH + Pyruvate  (cytosol)
   Genes: NZ_JADNLF010000010_1_110

2. Inorganic diphosphatase, EC 3.6.1.1
   H2O + Diphosphate => H+ + 2 Phosphate  (cytosol)
   Genes: NZ_JADNLF010000003_1_6 or NZ_JADNLF010000007_1_67 or NZ_JADNLF010000008_1_123

3. Inorganic triphosphatase, EC 3.6.1.25
   H2O + Inorganic triphosphate => H+ + Phosphate + Diphosphate  (cytosol)
   Genes: NZ_JADNLF010000003_1_6 or NZ_JADNLF010000007_1_67

4. Phosphoenolpyruvate carboxykinase, EC 4.1.1.49
   ATP + Oxaloacetate => ADP + CO2 + Phosphoenolpyruvate  (cytosol)
   Genes: NZ_JADNLF010000001_1_248